Organism: Rattus norvegicus
Category: Metabolic

## Steps
1. NADH + Dihydroxyacetone phosphate + Hydrogen Ion => NAD + Glycerol 3-phosphate; catalysed by Glycerol-3-phosphate dehydrogenase [NAD(+)], cytoplasmic (Gpd1l)
2. Glycerol 3-phosphate + cis-Vaccenoyl-CoA => Coenzyme A + LPA(18:1(11Z)/0:0); catalysed by Glycerol-3-phosphate acyltransferase 2, mitochondrial (Gpat2)
3. Transport: LPA(18:1(11Z)/0:0) [Mitochondrial Outer Membrane] => LPA(18:1(11Z)/0:0) [Endoplasmic Reticulum Membrane]
4. gamma-Linolenoyl-CoA + LPA(18:1(11Z)/0:0) => Coenzyme A + PA(18:1(11Z)/18:3(6Z,9Z,12Z)); catalysed by 1-acylglycerol-3-phosphate O-acyltransferase 1
5. PA(18:1(11Z)/18:3(6Z,9Z,12Z)) + Water => DG(18:1(11Z)/18:3(6Z,9Z,12Z)/0:0) + Phosphate; catalysed by Lipin 2
6. Osbondoyl-CoA + DG(18:1(11Z)/18:3(6Z,9Z,12Z)/0:0) => Coenzyme A + TG(18:1(11Z)/18:3(6Z,9Z,12Z)/22:5(4Z,7Z,10Z,13Z,16Z)); catalysed by Diacylglycerol O-acyltransferase (Dgat1)

## Linked pathways
Glycolysis via Dihydroxyacetone phosphate

## Proteins
Glycerol-3-phosphate dehydrogenase [NAD(+)] (Gpd1l, D3ZAP9); Glycerol-3-phosphate acyltransferase 2, mitochondrial (Gpat2, D3ZI76); 1-acylglycerol-3-phosphate O-acyltransferase 1; Lipin 2; Diacylglycerol O-acyltransferase 1 (Dgat1, Q9ERM3)

## Metabolites
Coenzyme A; DG(18:1(11Z)/18:3(6Z,9Z,12Z)/0:0); Dihydroxyacetone phosphate; Glycerol 3-phosphate; Hydrogen Ion; LPA(18:1(11Z)/0:0); NAD; NADH; Osbondoyl-CoA; PA(18:1(11Z)/18:3(6Z,9Z,12Z)); Phosphate; TG(18:1(11Z)/18:3(6Z,9Z,12Z)/22:5(4Z,7Z,10Z,13Z,16Z)); Water; cis-Vaccenoyl-CoA; gamma-Linolenoyl-CoA

## Description
A triglyceride (TG, triacylglycerol, TAG, or triacylglyceride) is an ester derived from glycerol and three fatty acids. Triglycerides are the main constituents of body fat in humans and other animals, as well as vegetable fat. They are also present in the blood to enable the bidirectional transference of adipose fat and blood glucose from the liver, and are a major component of human skin oils (Wikipedia). De novo biosynthesis of triglycerides is also known as the phosphatidic acid pathway, and it is mainly associated with the liver and adipose tissue. All membrane-localized enzymes are coloured dark green in the image. First, dihydroxyacetone phosphate (or glycerone phosphate) from glycolysis is used by the cytosolic enzyme glycerol-3-phosphate dehydrogenase [NAD(+)] to synthesize sn-glycerol 3-phosphate. Second, the mitochondrial outer membrane enzyme glycerol-3-phosphate acyltransferase esterifies an acyl-group to the sn-1 position of sn-glycerol 3-phosphate to form 1-acyl-sn-glycerol 3-phosphate (lysophosphatidic acid or LPA). The next three steps are localized to the endoplasmic reticulum membrane. The enzyme 1-acyl-sn-glycerol-3-phosphate acyltransferase converts LPA into phosphatidic acid (1,2-diacyl-sn-glycerol 3-phosphate) by esterifying an acyl-group to the sn-2 position of the glycerol backbone. Next, magnesium-dependent phosphatidate phosphatase catalyzes the conversion of phosphatidic acid into diacylglycerol. Last, the enzyme diacylglycerol O-acyltransferase synthesizes triacylglycerol from diacylglycerol and a fatty acyl-CoA.

Pathway: De Novo Triacylglycerol Biosynthesis TG(18:1(11Z)/18:3(6Z,9Z,12Z)/22:5(4Z,7Z,10Z,13Z,16Z)) (SMP0090199, PW091219)